EMBL GEMs Peptostreptococcus russellii Calf135: Exchange and demand reactions
Organism: Peptostreptococcus russellii Calf135
139 reactions.

Boundary reactions, extracellular space, both ways: (R)-Propane-1,2-diol; (S)-Propane-1,2-diol; D-Glucose; H2O; Meso-2,6-Diaminoheptanedioate; H+; 2-Phosphoglycolate; L-Leucine; 3-Oxoadipate; L-alanine-D-glutamate-meso-2,6-diaminoheptanedioate; L-Alanine; Chloride; L-alanine-D-glutamate-meso-2,6-diaminoheptanedioate-D-alanine; 5-Methylthio-D-ribose; 4-Aminobutanoate; Acetaldehyde; N-Acetyl-D-glucosamine; Choline; N-Acetylneuraminate; Phosphate; Riboflavin; Adenosine; Ammonium; Adenine; L-Malate; D-Alanyl-D-alanine; D-Alanine; Glycine; L-Arginine; Allantoin; Cys-Gly; Maltose; N-Acetyl-D-glucosamine(anhydrous)N-Acetylmuramic acid; D Arabinose; Fe3+; Arbutin; L-Lysine; Ornithine; L-Aspartate; Potassium; L-Proline; Cellobiose; Methanol; Alpha Methyl D glucoside; Beta Methylglucoside; Butanol; Benzoate; Calcium; 1,5-Diaminopentane; Citrate; L-Citrulline; Magnesium; Mn2+; Co2+; Zinc; Succinate; CO2; Coenzyme A; Cu2+; O2; L-Glutamate; Cytidine; Deoxyadenosine; Decanoate (n-C10:0); Deoxycytidine; D-Lactate; Deoxyribose; D-Serine; Deoxyuridine; Ethanolamine; Formaldehyde; Fe2+; Folate; D-Fructose; Fumarate; Sn-Glycero-3-phosphoethanolamine; Glycerophosphoglycerol; D-Glucosamine; D-Glucuronate; D-Glutamate; Glycine betaine; Glycolate; Glycerol; Guanine; Hydrogen sulfide; L-Histidine; 4-Hydroxyphenylacetate; Hydroquinone; Hypoxanthine; Hexanoate (n-C6:0); Indole 3 acetaldehyde; L-Isoleucine; Myo-Inositol; Lactose; L-alanine-L-glutamate; L-Lactate; Maltoheptaose; Two linked disacharide pentapeptide murein units (uncrosslinked, middle of chain); Two disacharide linked murein units, pentapeptide crosslinked tetrapeptide (A2pm->D-ala) (middle of chain); Two disacharide linked murein units, pentapeptide corsslinked tripeptide (A2pm->A2pm) (middle of chain); Three linked disacharide pentapeptide murein units (uncrosslinked, middle of chain); Three disacharide linked murein units (pentapeptide crosslinked tetrapeptide (A2pm->D-ala) tetrapeptide corsslinked tetrapeptide (A2pm->D-ala)) (middle of chain); Two disacharide linked murein units, tetrapeptide corsslinked tetrapeptide (A2pm->D-ala) (middle of chain); Three disacharide linked murein units (tetrapeptide crosslinked tetrapeptide (A2pm->D-ala) & tetrapeptide corsslinked tetrapeptide (A2pm->D-ala)) (middle of chain); Two linked disacharide pentapeptide and tetrapeptide murein units (uncrosslinked, middle of chain); Two linked disacharide tetrapeptide murein units (uncrosslinked, middle of chain); Two linked disacharide tetrapeptide and tripeptide murein units (uncrosslinked, middle of chain); Two linked disacharide pentapeptide and tripeptide murein units (uncrosslinked, middle of chain); L-Methionine; L Methionine S oxide; Undecaprenyl-diphospho-N-acetylmuramoyl-(N-acetylglucosamine)-L-ala-D-glu-meso-2,6-diaminopimeloyl-D-ala-D-ala; Undecaprenyl diphosphate; Methanesulfonate; Nicotinate; Nitrite; UMP; Uridine; Undecaprenyl diphosphate galactose-rhamnose-mannose-abequose-acetyl; Octanoate (n-C8:0); (R)-Pantothenate; Putrescine; Pyridoxamine; Pyridoxine; Sulfate; L-Tryptophan; L-Valine; Urea; D-Ribose; D-Sorbitol; Sulfur; Thymidine; Thymine; Trehalose; Tetradecenoate (n-C14:1); Undecaprenyl phosphate.

Boundary reactions, cytosol, leaves the system: 4-Hydroxy-benzyl alcohol; 5'-deoxyribose; Lipoate (protein bound); Siroheme.